One subsystem of 1419876.0 (lanl/friendlyNets), a genome-scale metabolic model of Blastomonas sp. CACIA14H2: 17 reactions and 29 genes.
The model file names no subsystems; reactions are grouped by the subsystem or pathway that their identifiers have in BiGG, VMH, KEGG or MetaCyc, so a group may be only a fragment of its pathway.

reaction | equation | compartment | EC | gene rule | PMID
ATP:oxaloacetate carboxy-lyase (transphosphorylating;phosphoenolpyruvate-forming) | Oxaloacetate + ATP → CO2 + Phosphoenolpyruvate + ADP | cytosol | 4.1.1.49 | ESZ87694.1 | -
2-phospho-D-glycerate hydro-lyase (phosphoenolpyruvate-forming) | 2-Phospho-D-glycerate ⇌ H2O + Phosphoenolpyruvate | cytosol | 4.2.1.11 | ESZ88548.1 | -
D-Glyceraldehyde-3-phosphate:NAD+ oxidoreductase(phosphorylating) | NAD + Phosphate + Glyceraldehyde3-phosphate ⇌ 1,3-Bisphospho-D-glycerate + NADH + H+ | cytosol | 1.2.1.12, 1.2.1.59 | ESZ87488.1 | -
ATP:3-phospho-D-glycerate 1-phosphotransferase | 3-Phosphoglycerate + ATP ⇌ ADP + 1,3-Bisphospho-D-glycerate | cytosol | 2.7.2.3 | ESZ87487.1 | -
beta-D-Glucose 6-phosphate ketol-isomerase | beta-D-Glucose 6-phosphate ⇌ D-fructose-6-phosphate | cytosol | 5.3.1.9 | ESZ86155.1 | -
(S)-Lactate:NAD+ oxidoreductase | NAD + L-Lactate ⇌ NADH + Pyruvate + H+ | cytosol | 1.1.1.27 | ESZ86095.1 | -
ATP:pyruvate 2-O-phosphotransferase | ATP + Pyruvate → ADP + Phosphoenolpyruvate + H+ | cytosol | 2.7.1.40 | ESZ88040.1 | -
pyruvate:thiamin diphosphate acetaldehydetransferase (decarboxylating) | Pyruvate + TPP + H+ → CO2 + 2-Hydroxyethyl-ThPP | cytosol | 1.2.4.1, 2.2.1.6, 4.1.1.1 | (ESZ86574.1 and ESZ86575.1) or (ESZ88546.1 and ESZ88545.1) | -
2-(alpha-Hydroxyethyl)thiamine diphosphate:lipoamide | 2-Hydroxyethyl-ThPP + Lipoamide ⇌ S-Acetyldihydrolipoamide + TPP | cytosol | 1.2.4.1 | ESZ88546.1 and ESZ88545.1 | -
acetyl-CoA:enzyme N6-(dihydrolipoyl)lysine S-acetyltransferase | Acetyl-CoA + Dihydrolipoamide ⇌ CoA + S-Acetyldihydrolipoamide | cytosol | 2.3.1.12 | ESZ86173.1 | -
D-glyceraldehyde-3-phosphate aldose-ketose-isomerase | Glyceraldehyde3-phosphate ⇌ Glycerone-phosphate | cytosol | 5.3.1.1 | ESZ88511.1 | -
2-Phospho-D-glycerate 2,3-phosphomutase | 2-Phospho-D-glycerate ⇌ 3-Phosphoglycerate | cytosol | 5.4.2.1, 5.4.2.11, 5.4.2.12 | ESZ86788.1 | -
Ethanol:NAD+ oxidoreductase | Ethanol + NAD ⇌ NADH + H+ + Acetaldehyde | cytosol | 1.1.1.1, 1.1.1.71 | ESZ88778.1 or ESZ87823.1 or ESZ85654.1 or ESZ88846.1 or ESZ87924.1 | -
Acetaldehyde:NAD+ oxidoreductase | H2O + NAD + Acetaldehyde → NADH + Acetate + 2 H+ | cytosol | 1.2.1.3, 1.2.1.5 | ESZ85880.1 or ESZ87806.1 or ESZ87836.1 or ESZ87802.1 | -
Acetate:CoA ligase (ADP-forming) | Acetate + ATP + CoA → ADP + Phosphate + Acetyl-CoA | cytosol | 6.2.1.13 | ESZ88684.1 or ESZ86414.1 | -
Acetate:CoA ligase (AMP-forming) | ATP + CoA + Acetate → PPi + AMP + Acetyl-CoA + H+ | cytosol | 6.2.1.1 | ESZ87922.1 or ESZ88444.1 or ESZ88216.1 | -
Acetaldehyde:NADP+ oxidoreductase | H2O + NADP + Acetaldehyde ⇌ NADPH + Acetate + 2 H+ | cytosol | 1.2.1.3, 1.2.1.4, 1.2.1.5 | ESZ87199.1 | -

Subsystem: Glycolysis / Gluconeogenesis